One subsystem of SRR9274730.asm1 (Gibbons-Lab/2021_microbiome_course_data), a genome-scale metabolic model of an organism or community that the file does not name: 229 reactions and 73 genes (part 2 of 2).
The model file names no subsystems; reactions are grouped by the subsystem or pathway that their identifiers have in BiGG, VMH, KEGG or MetaCyc, so a group may be only a fragment of its pathway.

reaction | equation | compartment | EC | gene rule | PMID
Phosphatidate transport via ABC system (n-C12:0, periplasm) | ATP [cytosol] + H2O [cytosol] + 1,2-didodecanoyl-sn-glycerol 3-phosphate [cytosol] -> ADP [cytosol] + H+ [cytosol] + 1,2-didodecanoyl-sn-glycerol 3-phosphate [periplasm] + Phosphate [cytosol] | several | - | k141_133_45 | -
Phosphatidate transport via ABC system (n-C14:0, periplasm) | ATP [cytosol] + H2O [cytosol] + 1,2-ditetradecanoyl-sn-glycerol 3-phosphate [cytosol] -> ADP [cytosol] + H+ [cytosol] + 1,2-ditetradecanoyl-sn-glycerol 3-phosphate [periplasm] + Phosphate [cytosol] | several | - | k141_133_45 | -
Phosphatidate transport via ABC system (n-C14:1, periplasm) | ATP [cytosol] + H2O [cytosol] + 1,2-ditetradec-7-enoyl-sn-glycerol 3-phosphate [cytosol] -> ADP [cytosol] + H+ [cytosol] + 1,2-ditetradec-7-enoyl-sn-glycerol 3-phosphate [periplasm] + Phosphate [cytosol] | several | - | k141_133_45 | -
Phosphatidate transport via ABC system (n-C16:0, periplasm) | ATP [cytosol] + H2O [cytosol] + 1,2-dihexadecanoyl-sn-glycerol 3-phosphate [cytosol] -> ADP [cytosol] + H+ [cytosol] + 1,2-dihexadecanoyl-sn-glycerol 3-phosphate [periplasm] + Phosphate [cytosol] | several | - | k141_133_45 | -
Phosphatidate transport via ABC system (n-C16:1, periplasm) | ATP [cytosol] + H2O [cytosol] + 1,2-dihexadec-9-enoyl-sn-glycerol 3-phosphate [cytosol] -> ADP [cytosol] + H+ [cytosol] + 1,2-dihexadec-9-enoyl-sn-glycerol 3-phosphate [periplasm] + Phosphate [cytosol] | several | - | k141_133_45 | -
Phosphatidate transport via ABC system (n-C18:0, periplasm) | ATP [cytosol] + H2O [cytosol] + 1,2-dioctadecanoyl-sn-glycerol 3-phosphate [cytosol] -> ADP [cytosol] + H+ [cytosol] + 1,2-dioctadecanoyl-sn-glycerol 3-phosphate [periplasm] + Phosphate [cytosol] | several | - | k141_133_45 | -
Phosphatidate transport via ABC system (n-C18:1, periplasm) | ATP [cytosol] + H2O [cytosol] + 1,2-dioctadec-11-enoyl-sn-glycerol 3-phosphate [cytosol] -> ADP [cytosol] + H+ [cytosol] + 1,2-dioctadec-11-enoyl-sn-glycerol 3-phosphate [periplasm] + Phosphate [cytosol] | several | - | k141_133_45 | -
Phosphatidylethanolamine transport via ABC system (n-C12:0, periplasm) | ATP [cytosol] + H2O [cytosol] + Phosphatidylethanolamine (didodecanoyl, n-C12:0) [cytosol] -> ADP [cytosol] + H+ [cytosol] + Phosphatidylethanolamine (didodecanoyl, n-C12:0) [periplasm] + Phosphate [cytosol] | several | - | k141_133_45 | -
Phosphatidylethanolamine transport via ABC system (n-C14:0, periplasm) | ATP [cytosol] + H2O [cytosol] + Phosphatidylethanolamine (ditetradecanoyl, n-C14:0) [cytosol] -> ADP [cytosol] + H+ [cytosol] + Phosphatidylethanolamine (ditetradecanoyl, n-C14:0) [periplasm] + Phosphate [cytosol] | several | - | k141_133_45 | -
Phosphatidylethanolamine transport via ABC system (n-C14:1, periplasm) | ATP [cytosol] + H2O [cytosol] + Phosphatidylethanolamine (ditetradec-7-enoyl, n-C14:1) [cytosol] -> ADP [cytosol] + H+ [cytosol] + Phosphatidylethanolamine (ditetradec-7-enoyl, n-C14:1) [periplasm] + Phosphate [cytosol] | several | - | k141_133_45 | -
Phosphatidylethanolamine transport via ABC system (n-C16:0, periplasm) | ATP [cytosol] + H2O [cytosol] + Phosphatidylethanolamine (dihexadecanoyl, n-C16:0) [cytosol] -> ADP [cytosol] + H+ [cytosol] + Phosphatidylethanolamine (dihexadecanoyl, n-C16:0) [periplasm] + Phosphate [cytosol] | several | - | k141_133_45 | -
Phosphatidylethanolamine transport via ABC system (n-C16:1, periplasm) | ATP [cytosol] + H2O [cytosol] + Phosphatidylethanolamine (dihexadec-9enoyl, n-C16:1) [cytosol] -> ADP [cytosol] + H+ [cytosol] + Phosphatidylethanolamine (dihexadec-9enoyl, n-C16:1) [periplasm] + Phosphate [cytosol] | several | - | k141_133_45 | -
Phosphatidylethanolamine transport via ABC system (n-C18:0, periplasm) | ATP [cytosol] + H2O [cytosol] + Phosphatidylethanolamine (dioctadecanoyl, n-C18:0) [cytosol] -> ADP [cytosol] + H+ [cytosol] + Phosphatidylethanolamine (dioctadecanoyl, n-C18:0) [periplasm] + Phosphate [cytosol] | several | - | k141_133_45 | -
Phosphatidylethanolamine transport via ABC system (n-C18:1, periplasm) | ATP [cytosol] + H2O [cytosol] + Phosphatidylethanolamine (dioctadec-11-enoyl, n-C18:1) [cytosol] -> ADP [cytosol] + H+ [cytosol] + Phosphatidylethanolamine (dioctadec-11-enoyl, n-C18:1) [periplasm] + Phosphate [cytosol] | several | - | k141_133_45 | -
Phosphatidylglycerol transport via ABC system (n-C12:0, periplasm) | ATP [cytosol] + H2O [cytosol] + Phosphatidylglycerol (didodecanoyl, n-C12:0) [cytosol] -> ADP [cytosol] + H+ [cytosol] + Phosphatidylglycerol (didodecanoyl, n-C12:0) [periplasm] + Phosphate [cytosol] | several | - | k141_133_45 | -
Phosphatidylglycerol transport via ABC system (n-C14:0, periplasm) | ATP [cytosol] + H2O [cytosol] + Phosphatidylglycerol (ditetradecanoyl, n-C14:0) [cytosol] -> ADP [cytosol] + H+ [cytosol] + Phosphatidylglycerol (ditetradecanoyl, n-C14:0) [periplasm] + Phosphate [cytosol] | several | - | k141_133_45 | -
Phosphatidylglycerol transport via ABC system (n-C14:1, periplasm) | ATP [cytosol] + H2O [cytosol] + Phosphatidylglycerol (ditetradec-7-enoyl, n-C14:1) [cytosol] -> ADP [cytosol] + H+ [cytosol] + Phosphatidylglycerol (ditetradec-7-enoyl, n-C14:1) [periplasm] + Phosphate [cytosol] | several | - | k141_133_45 | -
Phosphatidylglycerol transport via ABC system (n-C16:0, periplasm) | ATP [cytosol] + H2O [cytosol] + Phosphatidylglycerol (dihexadecanoyl, n-C16:0) [cytosol] -> ADP [cytosol] + H+ [cytosol] + Phosphatidylglycerol (dihexadecanoyl, n-C16:0) [periplasm] + Phosphate [cytosol] | several | - | k141_133_45 | -
Phosphatidylglycerol transport via ABC system (n-C16:1, periplasm) | ATP [cytosol] + H2O [cytosol] + Phosphatidylglycerol (dihexadec-9-enoyl, n-C16:1) [cytosol] -> ADP [cytosol] + H+ [cytosol] + Phosphatidylglycerol (dihexadec-9-enoyl, n-C16:1) [periplasm] + Phosphate [cytosol] | several | - | k141_133_45 | -
Phosphatidylglycerol transport via ABC system (n-C18:0, periplasm) | ATP [cytosol] + H2O [cytosol] + Phosphatidylglycerol (dioctadecanoyl, n-C18:0) [cytosol] -> ADP [cytosol] + H+ [cytosol] + Phosphatidylglycerol (dioctadecanoyl, n-C18:0) [periplasm] + Phosphate [cytosol] | several | - | k141_133_45 | -
Phosphatidylglycerol transport via ABC system (n-C18:1, periplasm) | ATP [cytosol] + H2O [cytosol] + Phosphatidylglycerol (dioctadec-11-enoyl, n-C18:1) [cytosol] -> ADP [cytosol] + H+ [cytosol] + Phosphatidylglycerol (dioctadec-11-enoyl, n-C18:1) [periplasm] + Phosphate [cytosol] | several | - | k141_133_45 | -
Phosphatidylglycerophosphate transport via ABC system (n-C12:0, periplasm) | ATP [cytosol] + H2O [cytosol] + Phosphatidylglycerophosphate (didodecanoyl, n-C12:0) [cytosol] -> ADP [cytosol] + H+ [cytosol] + Phosphatidylglycerophosphate (didodecanoyl, n-C12:0) [periplasm] + Phosphate [cytosol] | several | - | k141_133_45 | -
Phosphatidylglycerophosphate transport via ABC system (n-C14:0, periplasm) | ATP [cytosol] + H2O [cytosol] + Phosphatidylglycerophosphate (ditetradecanoyl, n-C14:0) [cytosol] -> ADP [cytosol] + H+ [cytosol] + Phosphatidylglycerophosphate (ditetradecanoyl, n-C14:0) [periplasm] + Phosphate [cytosol] | several | - | k141_133_45 | -
Phosphatidylglycerophosphate transport via ABC system (n-C14:1, periplasm) | ATP [cytosol] + H2O [cytosol] + Phosphatidylglycerophosphate (ditetradec-7-enoyl, n-C14:1) [cytosol] -> ADP [cytosol] + H+ [cytosol] + Phosphatidylglycerophosphate (ditetradec-7-enoyl, n-C14:1) [periplasm] + Phosphate [cytosol] | several | - | k141_133_45 | -
Phosphatidylglycerophosphate transport via ABC system (n-C16:0, periplasm) | ATP [cytosol] + H2O [cytosol] + Phosphatidylglycerophosphate (dihexadecanoyl, n-C16:0) [cytosol] -> ADP [cytosol] + H+ [cytosol] + Phosphatidylglycerophosphate (dihexadecanoyl, n-C16:0) [periplasm] + Phosphate [cytosol] | several | - | k141_133_45 | -
Phosphatidylglycerophosphate transport via ABC system (n-C16:1, periplasm) | ATP [cytosol] + H2O [cytosol] + Phosphatidylglycerophosphate (dihexadec-9-enoyl, n-C16:1) [cytosol] -> ADP [cytosol] + H+ [cytosol] + Phosphatidylglycerophosphate (dihexadec-9-enoyl, n-C16:1) [periplasm] + Phosphate [cytosol] | several | - | k141_133_45 | -
Phosphatidylglycerophosphate transport via ABC system (n-C18:0, periplasm) | ATP [cytosol] + H2O [cytosol] + Phosphatidylglycerophosphate (dioctadecanoyl, n-C18:0) [cytosol] -> ADP [cytosol] + H+ [cytosol] + Phosphatidylglycerophosphate (dioctadecanoyl, n-C18:0) [periplasm] + Phosphate [cytosol] | several | - | k141_133_45 | -
Phosphatidylglycerophosphate transport via ABC system (n-C18:1, periplasm) | ATP [cytosol] + H2O [cytosol] + Phosphatidylglycerophosphate (dioctadec-11-enoyl, n-C18:1) [cytosol] -> ADP [cytosol] + H+ [cytosol] + Phosphatidylglycerophosphate (dioctadec-11-enoyl, n-C18:1) [periplasm] + Phosphate [cytosol] | several | - | k141_133_45 | -
Phosphate transport in via three Na+ symporter (periplasm) | 3 Sodium [periplasm] + Phosphate [periplasm] -> 3 Sodium [cytosol] + Phosphate [cytosol] | several | - | k141_54_22 | -
Inorganic diphosphatase (one proton translocation) (periplasm) | H2O [cytosol] + Diphosphate [cytosol] -> H+ [periplasm] + 2 Phosphate [cytosol] | several | 3.6.1.1 | k141_105_96 | -
H+/Propionate symporter (periplasm) | H+ [periplasm] + Propionate (n-C3:0) [periplasm] -> H+ [cytosol] + Propionate (n-C3:0) [cytosol] | several | - | - | -
Propanol transport in via proton symport (periplasm) | H+ [periplasm] + 1-Propanol [periplasm] -> H+ [cytosol] + 1-Propanol [cytosol] | several | - | - | -
Pyrrolo quinoline quinone transport inner membrane | Reduced pyrroloquinoline-quinone [cytosol] <-> Reduced pyrroloquinoline-quinone [periplasm] | several | - | - | -
Pyrrolo quinoline quinone transport inner membrane | Pyrroloquinoline-quinone [cytosol] <-> Pyrroloquinoline-quinone [periplasm] | several | - | - | -
L-Prolinylglycine (Pro-Gly) transport via ABC system (periplasm) | ATP [cytosol] + H2O [cytosol] + L-Prolinylglycine [periplasm] -> ADP [cytosol] + H+ [cytosol] + Phosphate [cytosol] + L-Prolinylglycine [cytosol] | several | - | k141_38_24 | -
L-proline transport via ABC system (periplasm) | ATP [cytosol] + H2O [cytosol] + L-Proline [periplasm] -> ADP [cytosol] + H+ [cytosol] + Phosphate [cytosol] + L-Proline [cytosol] | several | - | k141_148_21 or k141_38_6 or k141_38_8 or (k141_148_21 and k141_148_22) | -
Putrescine transport via ABC system (periplasm) | ATP [cytosol] + H2O [cytosol] + Putrescine [periplasm] -> ADP [cytosol] + H+ [cytosol] + Phosphate [cytosol] + Putrescine [cytosol] | several | 3.6.3.31 | k141_93_13 or (k141_3_15 and k141_93_15) or (k141_93_13 and k141_93_15) or (k141_3_15 and k141_93_14 and k141_93_15) or (k141_93_13 and k141_93_14 and k141_93_15) | -
Putrescine transport in via proton symport | H+ [periplasm] + Putrescine [periplasm] -> H+ [cytosol] + Putrescine [cytosol] | several | - | k141_74_66 | -
Pyruvate reversible transport via proton symport (periplasm) | H+ [periplasm] + Pyruvate [periplasm] -> H+ [cytosol] + Pyruvate [cytosol] | several | - | - | -
P methyltoluene passive diffusion | P-methyltoluene [periplasm] -> P-methyltoluene [cytosol] | several | - | - | -
R 3 Hydroxy acid transport diffusion C50   periplasm | 3 Hydroxypentanoic acid [periplasm] <-> 3 Hydroxypentanoic acid [cytosol] | several | - | - | -
R 3 Hydroxy acid transport diffusion C70   periplasm | 3 hydroxyheptanoic acid [periplasm] <-> 3 hydroxyheptanoic acid [cytosol] | several | - | - | -
R 3 Hydroxyphenyl acid transport diffusion C50   periplasm | 3 Hydroxy 5 phenylpentanoic acic [periplasm] <-> 3 Hydroxy 5 phenylpentanoic acic [cytosol] | several | - | - | -
R 3 Hydroxyphenyl acid transport diffusion C60   periplasm | 3 Hydroxy 6 phenylhexanoic acid [periplasm] <-> 3 Hydroxy 6 phenylhexanoic acid [cytosol] | several | - | - | -
R 3 Hydroxyphenyl acid transport diffusion C70   periplasm | 3 Hydroxy 7 phenylheptanoic acid [periplasm] <-> 3 Hydroxy 7 phenylheptanoic acid [cytosol] | several | - | - | -
R 3 Hydroxyphenyl acid transport diffusion C80   periplasm | 3 Hydroxy 8 phenyloctanoic acid [periplasm] <-> 3 Hydroxy 8 phenyloctanoic acid [cytosol] | several | - | - | -
D-ribose transport via ABC system (periplasm) | ATP [cytosol] + H2O [cytosol] + D-Ribose [periplasm] -> ADP [cytosol] + H+ [cytosol] + Phosphate [cytosol] + D-Ribose [cytosol] | several | 3.6.3.17 | k141_72_23 or k141_77_12 or (k141_72_23 and k141_77_12) | -
L-rhamnose transport via proton symport (periplasm) | H+ [periplasm] + L-Rhamnose [periplasm] -> H+ [cytosol] + L-Rhamnose [cytosol] | several | - | k141_87_68 | -
Salmochelin S4 transport via ABC system periplasm | ATP [cytosol] + H2O [cytosol] + Salmochelin-S4 [cytosol] -> ADP [cytosol] + H+ [cytosol] + Phosphate [cytosol] + Salmochelin-S4 [periplasm] | several | - | k141_133_45 | -
Sulfite transport via ABC system (periplasm) | ATP [cytosol] + H2O [cytosol] + Sulfite [periplasm] -> ADP [cytosol] + H+ [cytosol] + Phosphate [cytosol] + Sulfite [cytosol] | several | - | k141_55_28 or (k141_38_6 and k141_93_15) | -
Sulfate transport via sodium symport | Sodium [periplasm] + Sulfate [periplasm] -> Sodium [cytosol] + Sulfate [cytosol] | several | - | k141_34_32 | -
Sucrose transport via PEP:Pyr  (periplasm) | Phosphoenolpyruvate [cytosol] + Sucrose [periplasm] -> Pyruvate [cytosol] + Sucrose 6-phosphate [cytosol] | several | - | k141_61_52 | -
D-tartrate transport via proton symport (3 H) (periplasm) | 3 H+ [periplasm] + D-tartrate [periplasm] -> 3 H+ [cytosol] + D-tartrate [cytosol] | several | - | k141_2_28 | -
Taurine transport via ABC system (periplasm) | ATP [cytosol] + H2O [cytosol] + Taurine [periplasm] -> ADP [cytosol] + H+ [cytosol] + Phosphate [cytosol] + Taurine [cytosol] | several | 3.6.3.36 | k141_4_5 | -
Thymidine transport in via proton symport (periplasm) | H+ [periplasm] + Thymidine [periplasm] -> H+ [cytosol] + Thymidine [cytosol] | several | - | k141_4_21 | -
L-threonine transport via ABC system (periplasm) | ATP [cytosol] + H2O [cytosol] + L-Threonine [periplasm] -> ADP [cytosol] + H+ [cytosol] + Phosphate [cytosol] + L-Threonine [cytosol] | several | - | k141_38_8 | -
Trinitrotoluene transport via diffusion  periplasm to cytosol  irreversible | 2 4 6 Trinitrotoluene [periplasm] -> 2 4 6 Trinitrotoluene [cytosol] | several | - | - | -
Toluene transport in via proton symport | H+ [periplasm] + Toluene [periplasm] -> H+ [cytosol] + Toluene [cytosol] | several | - | - | -
Trehalose transport via PEP:Pyr PTS (periplasm) | Phosphoenolpyruvate [cytosol] + Trehalose [periplasm] -> Pyruvate [cytosol] + Alpha,alpha'-Trehalose 6-phosphate [cytosol] | several | 2.7.1.69 | k141_61_52 | -
Tetracycline transport | H+ [periplasm] + Tetracycline [periplasm] -> H+ [cytosol] + Tetracycline [cytosol] | several | - | - | -
Uric acid transporter | H+ [periplasm] + Urate [periplasm] -> H+ [cytosol] + Urate [cytosol] | several | - | k141_123_79 | -
Urea transport via facilitate diffusion (periplasm) | Urea [periplasm] <-> Urea [cytosol] | several | - | k141_39_2 | -
Uridine transport in via proton symport (periplasm) | H+ [periplasm] + Uridine [periplasm] -> H+ [cytosol] + Uridine [cytosol] | several | - | k141_4_21 | -
L-valine transport via ABC system (periplasm) | ATP [cytosol] + H2O [cytosol] + L-Valine [periplasm] -> ADP [cytosol] + H+ [cytosol] + Phosphate [cytosol] + L-Valine [cytosol] | several | - | k141_38_6 or k141_38_8 or k141_73_29 or (k141_38_8 and k141_52_133) | -
Xanthine transport in via proton symport (periplasm) | H+ [periplasm] + Xanthine [periplasm] -> H+ [cytosol] + Xanthine [cytosol] | several | - | k141_123_79 | -
Xanthine reversible transport (periplasm) | Xanthine [periplasm] <-> Xanthine [cytosol] | several | - | - | -
Xanthosine transport via proton symport (periplasm) | H+ [periplasm] + Xanthosine [periplasm] -> H+ [cytosol] + Xanthosine [cytosol] | several | - | k141_4_21 | -
D-xylose transport via ABC system (periplasm) | ATP [cytosol] + H2O [cytosol] + D-Xylose [periplasm] -> ADP [cytosol] + H+ [cytosol] + Phosphate [cytosol] + D-Xylose [cytosol] | several | - | k141_2_32 | -
D-xylose transport in via proton symport (periplasm) | H+ [periplasm] + D-Xylose [periplasm] -> H+ [cytosol] + D-Xylose [cytosol] | several | - | k141_135_8 or k141_56_123 or k141_87_6 | -
L-arabinose transport via ABC system (periplasm) | L-Arabinose [periplasm] + ATP [cytosol] + H2O [cytosol] -> ADP [cytosol] + L-Arabinose [cytosol] + H+ [cytosol] + Phosphate [cytosol] | several | 3.6.3.17 | k141_52_133 | -
L-arabinose transport via proton antiport (periplasm) | L-Arabinose [cytosol] + H+ [periplasm] -> L-Arabinose [periplasm] + H+ [cytosol] | several | - | - | -
L-arabinose transport via proton symport (periplasm) | L-Arabinose [periplasm] + H+ [periplasm] -> L-Arabinose [cytosol] + H+ [cytosol] | several | - | k141_87_6 | -
Arsenate reversible transport via symport (periplasm) | Arsenate [periplasm] + H+ [periplasm] -> Arsenate [cytosol] + H+ [cytosol] | several | - | k141_2_110 | -
Arsenate transporter via sodium antiport (periplasm) | Arsenate [cytosol] + Sodium [periplasm] -> Arsenate [periplasm] + Sodium [cytosol] | several | - | k141_21_27 | -
Lysine/Cadaverine antiporter (periplasm) | 1,5-Diaminopentane [cytosol] + H+ [periplasm] + L-Lysine [periplasm] -> 1,5-Diaminopentane [periplasm] + H+ [cytosol] + L-Lysine [cytosol] | several | - | - | -
L-lysine transport out via proton antiport (cytoplasm to periplasm) | H+ [periplasm] + L-Lysine [cytosol] -> H+ [cytosol] + L-Lysine [periplasm] | several | - | k141_124_44 | -
L-lysine transport via ABC system (periplasm) | ATP [cytosol] + H2O [cytosol] + L-Lysine [periplasm] -> ADP [cytosol] + H+ [cytosol] + L-Lysine [cytosol] + Phosphate [cytosol] | several | 3.6.3.21 | k141_117_21 or k141_3_15 or k141_4_25 or k141_52_15 | -
Cadmium (Cd+2) transport out via proton antiport (periplasm) | Cadmium [cytosol] + H+ [periplasm] + Potassium [periplasm] -> Cadmium [periplasm] + H+ [cytosol] + Potassium [cytosol] | several | - | k141_73_25 or (k141_67_16 and k141_73_25) or (k141_73_25 and k141_73_26) or (k141_67_16 and k141_73_25 and k141_73_26) | -
Ammonium transport out via K+ antiport (periplasm) | Potassium [cytosol] + Ammonium [periplasm] -> Potassium [periplasm] + Ammonium [cytosol] | several | - | k141_52_166 | -
Cobalt transport out via proton antiporter (periplasm) | Co2+ [cytosol] + H+ [periplasm] + Potassium [periplasm] -> Co2+ [periplasm] + H+ [cytosol] + Potassium [cytosol] | several | - | k141_73_25 or (k141_67_16 and k141_73_25) or (k141_73_25 and k141_73_26) or (k141_67_16 and k141_73_25 and k141_73_26) | -
Iron(II) transport out via antiport (periplasm) | Fe2+ [cytosol] + H+ [periplasm] + Potassium [periplasm] -> Fe2+ [periplasm] + H+ [cytosol] + Potassium [cytosol] | several | - | k141_73_25 or (k141_67_16 and k141_73_25) or (k141_73_25 and k141_73_26) or (k141_67_16 and k141_73_25 and k141_73_26) | -
Iron (II) transport via ABC system (GTP) (periplasm) | Fe2+ [periplasm] + GTP [cytosol] + H2O [cytosol] -> Fe2+ [cytosol] + GDP [cytosol] + H+ [cytosol] + Phosphate [cytosol] | several | - | k141_2_2 | -
H+/K+ gastric/non-gastric P-ATPase and ABC ATPase (periplasm) | ATP [cytosol] + H2O [cytosol] + Potassium [periplasm] -> ADP [cytosol] + H+ [periplasm] + Potassium [cytosol] + Phosphate [cytosol] | several | 3.6.3.10, 3.6.3.12 | k141_148_16 and k141_148_17 | -
Nickel transport out via antiport (periplasm) | H+ [periplasm] + Potassium [periplasm] + Nickel [cytosol] -> H+ [cytosol] + Potassium [cytosol] + Nickel [periplasm] | several | - | k141_73_25 or (k141_67_16 and k141_73_25) or (k141_73_25 and k141_73_26) or (k141_67_16 and k141_73_25 and k141_73_26) | -
Zinc transport out via antiport (periplasm) | H+ [periplasm] + Potassium [periplasm] + Zinc [cytosol] -> H+ [cytosol] + Potassium [cytosol] + Zinc [periplasm] | several | - | k141_73_25 or (k141_67_16 and k141_73_25) or (k141_73_25 and k141_73_26) or (k141_67_16 and k141_73_25 and k141_73_26) | -
D-carnitine transport via ABC system (periplasm) | ATP [cytosol] + D-Carnitine [periplasm] + H2O [cytosol] -> ADP [cytosol] + D-Carnitine [cytosol] + H+ [cytosol] + Phosphate [cytosol] | several | - | k141_148_21 and k141_148_22 | -
L-carnitine/D-carnitine antiporter (periplasm) | D-Carnitine [cytosol] + L-Carnitine [periplasm] -> D-Carnitine [periplasm] + L-Carnitine [cytosol] | several | - | - | -
Chromate transport via ABC system (periplasm) | ATP [cytosol] + Chromate [periplasm] + H2O [cytosol] -> ADP [cytosol] + Chromate [cytosol] + H+ [cytosol] + Phosphate [cytosol] | several | - | k141_55_28 or (k141_38_6 and k141_93_15) | -
Chromate transport out via proton antiport (cytoplasm to periplasm) | Chromate [cytosol] + H+ [periplasm] -> Chromate [periplasm] + H+ [cytosol] | several | - | k141_91_24 | -
L-cysteine export via ABC system (cytoplasm to periplasm) | ATP [cytosol] + L-Cysteine [cytosol] + H2O [cytosol] -> ADP [cytosol] + L-Cysteine [periplasm] + H+ [cytosol] + Phosphate [cytosol] | several | 3.6.3.21 | k141_130_65 or k141_65_8 or (k141_133_45 and k141_38_24) or (k141_133_45 and k141_72_48) | -
L-cysteine uptake via ABC system (periplasm) | ATP [cytosol] + L-Cysteine [periplasm] + H2O [cytosol] -> ADP [cytosol] + L-Cysteine [cytosol] + H+ [cytosol] + Phosphate [cytosol] | several | 3.6.3.21 | k141_38_6 or k141_55_28 | -
D-arabinose transport via proton symport (periplasm) | D Arabinose [periplasm] + H+ [periplasm] -> D Arabinose [cytosol] + H+ [cytosol] | several | - | k141_87_6 | -
D-arabinose transport via proton antiport (periplasm) | D Arabinose [cytosol] + H+ [periplasm] -> D Arabinose [periplasm] + H+ [cytosol] | several | - | - | -
Glycine betaine transport via ABC system (periplasm) | ATP [cytosol] + Glycine betaine [periplasm] + H2O [cytosol] -> ADP [cytosol] + Glycine betaine [cytosol] + H+ [cytosol] + Phosphate [cytosol] | several | - | k141_148_21 or (k141_148_21 and k141_148_22) or (k141_148_21 and k141_148_22 and k141_148_23) | -
Glycine betaine transport via proton antiport (periplasm) | Glycine betaine [cytosol] + H+ [periplasm] -> Glycine betaine [periplasm] + H+ [cytosol] | several | - | - | -
Glycine transport in via sodium symport (periplasm) | Glycine [periplasm] + Sodium [periplasm] -> Glycine [cytosol] + Sodium [cytosol] | several | - | k141_136_33 | -
Glycine transport via facillitated diffusion | Glycine [cytosol] <-> Glycine [periplasm] | several | - | k141_39_2 | -
Manganese transport in via permease (no H+) | Manganese [cytosol] -> Manganese [periplasm] | several | - | k141_70_74 | -
Manganese (Mn+2) transport in via proton symport (periplasm) | H+ [periplasm] + Manganese [periplasm] -> H+ [cytosol] + Manganese [cytosol] | several | - | k141_151_5 or k141_2_74 | -
Protoheme transport via ABC system  periplasm to cytosol | ATP [cytosol] + H2O [cytosol] + Protoheme [periplasm] -> ADP [cytosol] + H+ [cytosol] + Protoheme [cytosol] + Phosphate [cytosol] | several | - | k141_124_12 and k141_2_68 | -
Protoheme transport via ABC system (periplasm) | ATP [cytosol] + H2O [cytosol] + Protoheme [cytosol] -> ADP [cytosol] + H+ [cytosol] + Protoheme [periplasm] + Phosphate [cytosol] | several | 3.6.3.41 | k141_65_8 | -
Spermidine transport via ABC system (periplasm) | ATP [cytosol] + H2O [cytosol] + Spermidine [periplasm] -> ADP [cytosol] + H+ [cytosol] + Phosphate [cytosol] + Spermidine [cytosol] | several | 3.6.3.31 | k141_93_13 or (k141_93_13 and k141_93_15) or (k141_93_13 and k141_93_14 and k141_93_15) | -
Spermidine transport out via proton antiport (periplasm) | H+ [periplasm] + Spermidine [cytosol] -> H+ [cytosol] + Spermidine [periplasm] | several | - | - | -
Uracil transport in via proton symport (periplasm) | H+ [periplasm] + Uracil [periplasm] -> H+ [cytosol] + Uracil [cytosol] | several | - | k141_123_79 | -
Uracil export via facillitated diffusion (periplasm) | Uracil [cytosol] -> Uracil [periplasm] | several | - | - | -

Subsystem: Transport, Inner Membrane